Skeletal Muscle ['T3(81360)'] (ACabbia/tissueModels-distance): Glutamate metabolism
Organism: an organism or community that the file does not name
6 reactions and 8 genes.
The model file names no subsystems; reactions are grouped by the subsystem or pathway that their identifiers have in BiGG, VMH, KEGG or MetaCyc, so a group may be only a fragment of its pathway.

1. carbamoyl-phosphate synthase (ammonia) (mitochondria (CBPSam), EC 6.3.4.16, 6.3.5.5
   2 ATP(4-) + hydrogencarbonate + ammonium → 2 ADP(3-) + carbamoyl phosphate(2-) + 2 H+ + phosphate  (mitochondrion)
   Genes: HGNC:2323

2. glutamine synthetase (GLNS), EC 6.3.1.2
   ATP(4-) + L-glutamate(1-) + ammonium → ADP(3-) + L-glutamine + H+ + phosphate  (cytoplasm)
   Genes: HGNC:21016 or HGNC:4341

3. 1-pyrroline-5-carboxylate dehydrogenase, mitochondrial (P5CDm), EC 1.2.1.88, 1.5.1.12
   1-pyrroline-5-carboxylate + 2 H2O + NAD(1-) → L-glutamate(1-) + H+ + NADH(2-)  (mitochondrion)
   Genes: HGNC:406

4. 4-aminobutyrate transaminase, reversible (mitochondrial) (ABTArm), EC 2.6.1.19
   gamma-aminobutyric acid + 2-oxoglutarate(2-) ⇌ L-glutamate(1-) + 4-oxobutanoate  (mitochondrion)
   Genes: HGNC:23

5. glutamate dehydrogenase (NADP), mitochondrial (GLUDym), EC 1.4.1.13, 1.4.1.3, 1.4.1.4
   L-glutamate(1-) + H2O + NADP(3-) ⇌ 2-oxoglutarate(2-) + H+ + NADPH(4-) + ammonium  (mitochondrion)
   Genes: HGNC:4335 or HGNC:4336

6. glutathione oxidoreductase (GTHOm), EC 1.8.1.7
   glutathione disulfide(2-) + H+ + NADPH(4-) → 2 glutathionate(1-) + NADP(3-)  (mitochondrion)
   Genes: HGNC:4623